1948775.0 (lanl/friendlyNets): Terpenoid backbone biosynthesis
Organism: Patescibacteria group bacterium UBA1441
13 reactions.
The model file names no subsystems; reactions are grouped by the subsystem or pathway that their identifiers have in BiGG, VMH, KEGG or MetaCyc, so a group may be only a fragment of its pathway.

- 1-deoxy-D-xylulose5-phosphate + NADPH + H+ => 2-C-methyl-D-erythritol4-phosphate + NADP in the cytosol. 1-Deoxy-D-xylulose-5-phosphate isomeroreductase (EC 1.1.1.267), no gene assigned.
- CTP + 2-C-methyl-D-erythritol4-phosphate => PPi + 4--cytidine5-diphospho-2-C-methyl-D-erythritol in the cytosol. CTP: 2-C-Methyl-D-erythritol 4-phosphate cytidylyltransferase (EC 2.7.7.60), no gene assigned.
- 4--cytidine5-diphospho-2-C-methyl-D-erythritol + ATP => ADP + H+ + 2-phospho-4--cytidine5-diphospho-2-C-methyl-D-erythritol in the cytosol. ATP:4-(Cytidine 5'-diphospho)-2-C-methyl-D-erythritol 2-phosphotransferase (EC 2.7.1.148), no gene assigned.
- 2-phospho-4--cytidine5-diphospho-2-C-methyl-D-erythritol => 2-C-methyl-D-erythritol2-4-cyclodiphosphate + CMP in the cytosol. 2-Phospho-4-(cytidine 5'-diphospho)-2-C-methyl-D-erythritol CMP-lyase (cyclizing) (EC 4.6.1.12), no gene assigned.
- 2 H+ + 2-C-methyl-D-erythritol2-4-cyclodiphosphate + 2 Reducedferredoxin => H2O + 1-Hydroxy-2-methyl-2-butenyl 4-diphosphate + 2 Oxidizedferredoxin in the cytosol. (E)-4-hydroxy-3-methylbut-2-en-1-yl-diphosphate:oxidized ferredoxinoxidoreductase (hydrating) (EC 1.17.7.1), no gene assigned.
- 1-Hydroxy-2-methyl-2-butenyl 4-diphosphate + NADPH + H+ => DMAPP + H2O + NADP in the cytosol. dimethyallyl diphosphate:NADP+ oxidoreductase (EC 1.17.1.2), no gene assigned.
- Isopentenyldiphosphate + DMAPP => Geranyldiphosphate + PPi + H+ in the cytosol. Dimethylallyl-diphosphate:isopentenyl-diphosphate (EC 2.5.1.1), no gene assigned.
- Isopentenyldiphosphate + Geranyldiphosphate => PPi + H+ + Farnesyldiphosphate in the cytosol. Geranyl-diphosphate:isopentenyl-diphosphate geranyltrans-transferase (EC 2.5.1.10), no gene assigned.
- 4 Isopentenyldiphosphate + Farnesyldiphosphate => 4 PPi + 4 H+ + all-trans-Heptaprenyl diphosphate in the cytosol. (2E,6E)-farnesyl-diphosphate:isopentenyl-diphosphate farnesyltranstransferase (adding 4 isopentenyl units) (EC 2.5.1.30), no gene assigned.
- NADPH + H+ + 1-Hydroxy-2-methyl-2-butenyl 4-diphosphate => H2O + NADP + Isopentenyldiphosphate in the cytosol. isopentenyl-diphosphate:NAD(P)+ oxidoreductase (EC 1.17.1.2), no gene assigned.
- 7 Isopentenyldiphosphate + trans,trans,cis-Geranylgeranyl diphosphate => 7 PPi + 7 H+ + Bactoprenyl diphosphate in the cytosol. (2E,6E)-farnesyl-diphosphate:isopentenyl-diphosphate cistransferase (adding 8 isopentenyl units) (EC 2.5.1.31), no gene assigned.
- HMG-CoA + 2 NADPH + 2 H+ => Mevalonic acid + 2 NADP + CoA in the cytosol. (R)-Mevalonate:NADP+ oxidoreductase (CoA acylating) (EC 1.1.1.34), no gene assigned.
- ATP + H+ + Isopentenyl phosphate => ADP + Isopentenyldiphosphate in the cytosol. isopentenyl phosphate kinase (EC 2.7.4.-, 2.7.4.26), no gene assigned.